Pantothenate and CoA biosynthesis - Mycoplasmoides gallisepticum NC95_13295-2-2P
KEGG pathway mgs00770
Organism: Mycoplasmoides gallisepticum NC95_13295-2-2P (Prokaryotes > Bacteria > Mycoplasmatota > Mycoplasmoides)
Derived from the reference map by orthology, which does not show that the pathway is active here.
Class: Metabolism > Metabolism of cofactors and vitamins

[Reactions]
* Dephospho-CoA => CoA. ATP + Dephospho-CoA <=> ADP + CoA (R00130, EC 2.7.1.24). Catalysed by dephospho-CoA kinase: coaE (HFMG95NCA_1988).
* 3-Aminopropanal => beta-Alanine. 3-Aminopropanal + NAD+ + H2O <=> beta-Alanine + NADH + H+ (R00904, EC 1.2.1.3). Catalysed by aldehyde dehydrogenase (NAD+): HFMG95NCA_5284, HFMG95NCA_5446.
* CoA + Apo-[acyl-carrier protein] => Acyl-carrier protein + Adenosine 3',5'-bisphosphate. CoA + Apo-[acyl-carrier protein] <=> Adenosine 3',5'-bisphosphate + Acyl-carrier protein (R01625, EC 2.7.8.7). Catalysed by holo-[acyl-carrier protein] synthase: acpS (HFMG95NCA_3049).
